C5-Branched dibasic acid metabolism in Enterococcus faecalis (strain 62)
Subsystem of Path2Models BMID000000142826, a genome-scale metabolic model of Enterococcus faecalis (strain 62). It holds 2 reactions and 2 genes.
The model assigns no subsystems; reactions are grouped by the KEGG pathway of their KEGG reaction, so a group may be only a fragment of its pathway. Arrows are two-way because the pipeline did not curate directions.

reaction | equation | compartment | EC | gene rule | PMID
pyruvate:pyruvate acetaldehydetransferase (decarboxylating) | H(+) + 2 pyruvate <=> CO(2) + 2-acetyllactate | intracellular | 2.2.1.6, 4.1.3.18 | EF62_1657 | -
2-Acetolactate carboxy-lyase | H(+) + 2-acetyllactate <=> CO(2) + (R)-acetoin | intracellular | 4.1.1.5 | EF62_1658 | -